Pyruvate metabolism in an organism or community that the file does not name
Subsystem of Empty model structure (qLSLab/integrate), a genome-scale metabolic model of an organism or community that the file does not name. It holds 3 reactions and 3 genes.
The model file names no subsystems; reactions are grouped by the subsystem or pathway that their identifiers have in BiGG, VMH, KEGG or MetaCyc, so a group may be only a fragment of its pathway.

1. ME2, EC 1.1.1.38, 1.1.1.39
   malatem + NADm -> CO2m + NADHm + pyruvatem  (mitochondrium)
   Genes: G_ENSG00000082212 [HGNC:6984]

2. PC, EC 6.4.1.1
   ATPm + HCO3m + pyruvatem -> ADPm + Hm + OAAm + Pim  (mitochondrium)
   Genes: G_ENSG00000173599 [HGNC:8636]

3. ME3, EC 1.1.1.40
   malatem + NADPm -> CO2m + NADPHm + pyruvatem  (mitochondrium)
   Genes: G_ENSG00000151376 [HGNC:6985]

Genes: G_ENSG00000173599, G_ENSG00000082212, G_ENSG00000151376